Gut microbiome atlas model msp_0063: Glycerophospholipid metabolism
Organism: Bacteroides clarus (metagenomic species pangenome msp_0063)
12 reactions.
The model file names no subsystems; reactions are grouped by the subsystem or pathway that their identifiers have in BiGG, VMH, KEGG or MetaCyc, so a group may be only a fragment of its pathway.

- H2O + Glycerophosphocholine => Glycerol-3-phosphate + Choline in the cytosol. sn-Glycero-3-phosphocholine glycerophosphohydrolase (EC 3.1.4.2, 3.1.4.46), no gene assigned.
- FAD + Glycerol-3-phosphate <=> Glycerone-phosphate + FADH2 in the cytosol. sn-Glycerol-3-phosphate:(acceptor) 2-oxidoreductase (EC 1.1.99.5), no gene assigned.
- NADH + H+ + Glycerone-phosphate => NAD + Glycerol-3-phosphate in the cytosol. sn-Glycerol-3-phosphate:NAD+ 2-oxidoreductase (EC 1.1.1.8, 1.1.1.94, 1.1.1.261), no gene assigned.
- CTP + Glycerol-3-phosphate <=> PPi + CDPglycerol in the cytosol. CTP:sn-glycerol-3-phosphate cytidylyltransferase (EC 2.7.7.39), no gene assigned.
- Glycerol-3-phosphate + CDP-diacylglycerol => CMP + Phosphatidylglycerophosphate in the cytosol. CDPdiacylglycerol:sn-glycerol-3-phosphate 3-phosphatidyltransferase (EC 2.7.8.5), no gene assigned.
- H2O + Phosphatidylglycerophosphate => Phosphate + H+ + Phosphatidylglycerol in the cytosol. Phosphatidylglycerophosphate phosphohydrolase (EC 3.1.3.27), no gene assigned.
- 2 Phosphatidylglycerol <=> Glycerol + Cardiolipin in the cytosol. cardiolipin synthase (EC 2.7.8.-), no gene assigned.
- NADPH + H+ + Glycerone-phosphate => NADP + Glycerol-3-phosphate in the cytosol. sn-Glycerol-3-phosphate:NADP+ 2-oxidoreductase (EC 1.1.1.261, 1.1.1.94), no gene assigned.
- H2O + Glycerophosphoethanolamine => Glycerol-3-phosphate + Aminoethanol in the cytosol. sn-Glycero-3-phosphoethanolamine glycerophosphohydrolase (EC 3.1.4.2, 3.1.4.46), no gene assigned.
- CTP + Phosphocholine <=> PPi + CDPcholine in the cytosol. CTP:choline-phosphate cytidylyltransferase (EC 2.7.7.15), no gene assigned.
- CTP + 1,2-diacyl-sn-glycerol 3-phosphate <=> PPi + CDP-diacylglycerol in the cytosol. CTP:phosphatidate cytidyltransferase (EC 2.7.7.41), no gene assigned.
- H+ + ps_BS => CO2 + Phosphatidylethanolamine in the cytosol. Phsophatidyl-L-serine carboxy-lyase (EC 4.1.1.65), no gene assigned.